A KEGG organism pathway
Organism: Anatilimnocola aggregata (Prokaryotes > Bacteria > Planctomycetota > Anatilimnocola) (part 5 of 7)
The steps and any description are KEGG's general ones. This genome's genes are matched to them by orthology.

Further reactions:
* Glyoxylate <=> Glycine. L-Alanine + Glyoxylate <=> Pyruvate + Glycine (R00369, EC 2.6.1.44). Catalysed by alanine-glyoxylate transaminase / (R)-3-amino-2-methylpropionate-pyruvate transaminase: tpa; alanine-glyoxylate transaminase / serine-glyoxylate transaminase / serine-pyruvate transaminase: pucG.
* D-Ribulose 1-phosphate <=> Glycerone phosphate. D-Ribulose 1-phosphate <=> Glycerone phosphate + Glycolaldehyde (R12696, EC 4.1.2.17). Catalysed by L-fuculose-phosphate aldolase: mtnB_2 (ETAA8_50790).
* Demethylmenaquinol <=> Menaquinol. Demethylmenaquinol + S-Adenosyl-L-methionine <=> Menaquinol + S-Adenosyl-L-homocysteine (R09736, EC 2.1.1.163). Catalysed by demethylmenaquinone methyltransferase / 2-methoxy-6-polyprenyl-1,4-benzoquinol methylase: ubiE_2 (ETAA8_10710).
* 4-Hydroxybenzoate + all-trans-Polyprenyl diphosphate <=> 4-Hydroxy-3-polyprenylbenzoate. all-trans-Polyprenyl diphosphate + 4-Hydroxybenzoate <=> 4-Hydroxy-3-polyprenylbenzoate + Diphosphate (R05000, EC 2.5.1.39). Catalysed by 4-hydroxybenzoate polyprenyltransferase: ETAA8_35970.
* 4-Hydroxy-3-polyprenylbenzoate <=> 2-Polyprenylphenol. 2-Polyprenylphenol + CO2 <=> 4-Hydroxy-3-polyprenylbenzoate (R04985, EC 4.1.1.98). Catalysed by 4-hydroxy-3-polyprenylbenzoate decarboxylase: ETAA8_19520; flavin prenyltransferase: ETAA8_10700.
* 2-Methoxy-6-all-trans-polyprenyl-1,4-benzoquinol <=> 5-Methoxy-2-methyl-3-(all-trans-polyprenyl)benzene-1,4-diol. S-Adenosyl-L-methionine + 2-Methoxy-6-all-trans-polyprenyl-1,4-benzoquinol <=> S-Adenosyl-L-homocysteine + 5-Methoxy-2-methyl-3-(all-trans-polyprenyl)benzene-1,4-diol (R09737, EC 2.1.1.201). Catalysed by demethylmenaquinone methyltransferase / 2-methoxy-6-polyprenyl-1,4-benzoquinol methylase: ubiE_2.
* D-Xylulose <=> D-Xylulose 5-phosphate. ATP + D-Xylulose <=> ADP + D-Xylulose 5-phosphate (R01639, EC 2.7.1.17). Catalysed by xylulokinase: xylB (ETAA8_63680).
* N-Succinyl-2-L-amino-6-oxoheptanedioate <=> N-Succinyl-LL-2,6-diaminoheptanedioate. N-Succinyl-LL-2,6-diaminoheptanedioate + 2-Oxoglutarate <=> N-Succinyl-2-L-amino-6-oxoheptanedioate + L-Glutamate (R04475, EC 2.6.1.17). Catalysed by acetylornithine/N-succinyldiaminopimelate aminotransferase: argD.
* Cob(II)yrinate a,c diamide <=> Adenosyl cobyrinate a,c diamide. 2 ATP + 2 Cob(II)yrinate a,c diamide + [Reduced NADPH---hemoprotein reductase] <=> 2 Triphosphate + 2 Adenosyl cobyrinate a,c diamide + [Oxidized NADPH---hemoprotein reductase] (R12184, EC 2.5.1.17). Catalysed by cob(I)alamin adenosyltransferase: yvqK (ETAA8_14110).
* trans-Cinnamate <=> cis-3-(3-Carboxyethenyl)-3,5-cyclohexadiene-1,2-diol. trans-Cinnamate + Oxygen + NADH + H+ <=> cis-3-(3-Carboxyethenyl)-3,5-cyclohexadiene-1,2-diol + NAD+ (R06783, EC 1.14.12.19). Catalysed by 3-phenylpropionate/trans-cinnamate dioxygenase ferredoxin component: hcaC (ETAA8_20030).
* (GlcA)2 (GlcN)1 (GlcNAc)1 (LIdoA)1 (S)4 <=> (GlcA)2 (GlcN)1 (GlcNAc)1 (LIdoA)1 (S)3. G13034 + H2O <=> G13035 + Sulfate (R07812, EC 3.1.6.13). Catalysed by iduronate 2-sulfatase: ETAA8_12620, betC_4 (ETAA8_19150), ETAA8_29880, betC_7 (ETAA8_34290), ETAA8_40770.
* (GlcA)2 (GlcN)1 (GlcNAc)1 (S)3 <=> (GlcA)2 (GlcN)1 (GlcNAc)1 (S)2. G13036 + H2O <=> G13037 + Sulfate (R07814, EC 3.10.1.1). Catalysed by N-sulfoglucosamine sulfohydrolase: betC_1 (ETAA8_02110), atsA_10 (ETAA8_15390), ETAA8_19580, ETAA8_36830, ETAA8_41420, betC_9 (ETAA8_56780).
* Phenylacetic acid <=> Phenylacetyl-CoA. ATP + Phenylacetic acid + CoA <=> AMP + Diphosphate + Phenylacetyl-CoA (R02539, EC 6.2.1.30). Catalysed by phenylacetate-CoA ligase: paaK (ETAA8_25980).
* 5-Carboxy-2-pentenoyl-CoA <=> (3S)-3-Hydroxyadipyl-CoA. 5-Carboxy-2-pentenoyl-CoA + H2O <=> (3S)-3-Hydroxyadipyl-CoA (R06942, EC 4.2.1.17). Catalysed by 3-hydroxyacyl-CoA dehydrogenase / enoyl-CoA hydratase / 3-hydroxybutyryl-CoA epimerase / enoyl-CoA isomerase: fadB.
* (3S)-3-Hydroxyadipyl-CoA <=> 3-Oxoadipyl-CoA. (3S)-3-Hydroxyadipyl-CoA + NAD+ <=> 3-Oxoadipyl-CoA + NADH + H+ (R06941, EC 1.1.1.35). Catalysed by 3-hydroxyacyl-CoA dehydrogenase / enoyl-CoA hydratase / 3-hydroxybutyryl-CoA epimerase / enoyl-CoA isomerase: fadB.
* 3-Oxoadipyl-CoA <=> Succinyl-CoA. Succinyl-CoA + Acetyl-CoA <=> CoA + 3-Oxoadipyl-CoA (R00829, EC 2.3.1.16). Catalysed by acetyl-CoA acyltransferase: fadA.
* L-Formylkynurenine <=> L-Kynurenine. L-Formylkynurenine + H2O <=> Formate + L-Kynurenine (R01959, EC 3.5.1.9). Catalysed by arylformamidase: pcd (ETAA8_09390).
* L-Leucine <=> 4-Methyl-2-oxopentanoate. L-Leucine + 2-Oxoglutarate <=> 4-Methyl-2-oxopentanoate + L-Glutamate (R01090, EC 2.6.1.42). Catalysed by branched-chain amino acid aminotransferase: ilvE.
* 4-Methyl-2-oxopentanoate + Thiamin diphosphate <=> 3-Methyl-1-hydroxybutyl-ThPP + CO2 (R07601, EC 1.2.4.4). Catalysed by 2-oxoisovalerate dehydrogenase E1 component: acoA (ETAA8_00600).
* 3-Methyl-1-hydroxybutyl-ThPP + Enzyme N6-(lipoyl)lysine <=> [Dihydrolipoyllysine-residue (2-methylpropanoyl)transferase] S-(3-methylbutanoyl)dihydrolipoyllysine + Thiamin diphosphate (R07602, EC 1.2.4.4). Catalysed by 2-oxoisovalerate dehydrogenase E1 component: acoA.
* 3-Methylcrotonyl-CoA <=> 3-Methylglutaconyl-CoA. ATP + 3-Methylcrotonyl-CoA + HCO3- <=> ADP + Orthophosphate + 3-Methylglutaconyl-CoA (R04138, EC 6.4.1.4). Catalysed by 3-methylcrotonyl-CoA carboxylase beta subunit: accD5 (ETAA8_66700).
* 3-Methylglutaconyl-CoA <=> (S)-3-Hydroxy-3-methylglutaryl-CoA. (S)-3-Hydroxy-3-methylglutaryl-CoA <=> 3-Methylglutaconyl-CoA + H2O (R02085, EC 4.2.1.18). Catalysed by methylglutaconyl-CoA hydratase: echA8 (ETAA8_38650).
* Isopenicillin N <=> Penicillin N (R04147, EC 5.1.1.17). Catalysed by isopenicillin-N epimerase: cefD_1 (ETAA8_46010).
* Oxaloacetate <=> L-Aspartate. L-Aspartate + 2-Oxoglutarate <=> Oxaloacetate + L-Glutamate (R00355, EC 2.6.1.1). Catalysed by aspartate aminotransferase: ETAA8_25380; aspartate aminotransferase: aspC.
* CO2 <=> Formylmethanofuran. Formylmethanofuran + 2 Oxidized ferredoxin + H2O <=> Methanofuran + 2 Reduced ferredoxin + CO2 + 2 H+ (R03015, EC 1.2.7.12). Catalysed by formylmethanofuran dehydrogenase subunit A: fhcA (ETAA8_26970); formylmethanofuran dehydrogenase subunit B: fhcB (ETAA8_14440); formylmethanofuran dehydrogenase subunit C: fhcC (ETAA8_52830).
* Formylmethanofuran <=> 5-Formyl-5,6,7,8-tetrahydromethanopterin. Formylmethanofuran + 5,6,7,8-Tetrahydromethanopterin <=> Methanofuran + 5-Formyl-5,6,7,8-tetrahydromethanopterin (R03390, EC 2.3.1.101). Catalysed by formylmethanofuran--tetrahydromethanopterin N-formyltransferase: fhcD (ETAA8_53250).
* 5-Formyl-5,6,7,8-tetrahydromethanopterin <=> 5,10-Methenyltetrahydromethanopterin. 5,10-Methenyltetrahydromethanopterin + H2O <=> 5-Formyl-5,6,7,8-tetrahydromethanopterin + H+ (R03464, EC 3.5.4.27). Catalysed by methenyltetrahydromethanopterin cyclohydrolase: mch (ETAA8_05120).
* Anthraniloyl-CoA <=> 2-Methylquinolin-4-ol. Anthraniloyl-CoA + 2 Malonyl-CoA <=> 2-Methylquinolin-4-ol + 3 CO2 + 3 CoA (R12049, EC 2.3.1.-). Catalysed by acyl carrier protein: acpP_1 (ETAA8_03290), ETAA8_09520, acpP_2 (ETAA8_11600), acpP_3 (ETAA8_55070), acpP_4 (ETAA8_60270).
* Indoleglycerol phosphate <=> Indole. Indoleglycerol phosphate <=> Indole + D-Glyceraldehyde 3-phosphate (R02340, EC 4.2.1.20). Catalysed by tryptophan synthase alpha chain: trpA; tryptophan synthase beta chain: trpB.
* Nitric oxide <=> Nitrous oxide. 2 Nitric oxide + 2 Ferrocytochrome c + 2 H+ <=> Nitrous oxide + 2 Ferricytochrome c + H2O (R00294, EC 1.7.2.5). Catalysed by nitric oxide reductase subunit B: norB_1 (ETAA8_09080), norB_2 (ETAA8_41530).
* Acetate <=> Acetyl-CoA. ATP + Acetate + CoA <=> AMP + Diphosphate + Acetyl-CoA (R00235, EC 6.2.1.1). Catalysed by acetyl-CoA synthetase: acsA (ETAA8_71220).
* L-Gulonate <=> L-Gulono-1,4-lactone. L-Gulono-1,4-lactone + H2O <=> L-Gulonate (R02933, EC 3.1.1.17). Catalysed by gluconolactonase: gnl_1 (ETAA8_05930), gnl_2 (ETAA8_19560), gnl_3 (ETAA8_24900), gnl_4 (ETAA8_33140), gnl_5 (ETAA8_33910), gnl_6 (ETAA8_34280), gnl_8 (ETAA8_47970), gnl_9 (ETAA8_60720).
* 5,10-Methylenetetrahydrofolate <=> 5-Methyltetrahydrofolate. 5-Methyltetrahydrofolate + NAD+ <=> 5,10-Methylenetetrahydrofolate + NADH + H+ (R07168, EC 1.5.1.54). Catalysed by methylenetetrahydrofolate reductase (NADH): metF (ETAA8_50180).
* D-Galactonate <=> 2-Dehydro-3-deoxy-D-galactonate. D-Galactonate <=> 2-Dehydro-3-deoxy-D-galactonate + H2O (R03033, EC 4.2.1.6). Catalysed by galactonate dehydratase: dgoD_1 (ETAA8_02580), dgoD_3 (ETAA8_53600), dgoD_4 (ETAA8_53610).
* Thiamin monophosphate <=> Thiamine. Thiamin monophosphate + H2O <=> Thiamine + Orthophosphate (R02135, EC 3.1.3.100). Catalysed by ribosome biogenesis GTPase / thiamine phosphate phosphatase: rsgA (ETAA8_38050).
* 2-trans,6-trans-Farnesal <=> Farnesoic acid. 2-trans,6-trans-Farnesal + NAD+ + H2O <=> Farnesoic acid + NADH + H+ (R08146, EC 1.2.1.3). Catalysed by aldehyde dehydrogenase (NAD+): betB.
* Maleamate <=> Maleic acid. Maleic acid + Ammonia <=> Maleamate + H2O (R03540, EC 3.5.1.107). Catalysed by maleamate amidohydrolase: ETAA8_33160.
* L-Threonine <=> 2-Oxobutanoate. L-Threonine <=> 2-Oxobutanoate + Ammonia (R00996, EC 4.3.1.19). Catalysed by threonine dehydratase: tdcB_1.
* Pimelate <=> Pimeloyl-CoA. ATP + Pimelate + CoA <=> AMP + Diphosphate + Pimeloyl-CoA (R03209, EC 6.2.1.14). Catalysed by 6-carboxyhexanoate--CoA ligase: ETAA8_58000.
* (Gal)2 (GlcNAc)2 (S)3 <=> (Gal)2 (GlcNAc)2 (S)2. G01945 + H2O <=> G01977 + Sulfate (R07806, EC 3.1.6.4). Catalysed by N-acetylgalactosamine-6-sulfatase: atsA_43 (ETAA8_41730).
* S-Adenosyl-L-homocysteine <=> S-Ribosyl-L-homocysteine. S-Adenosyl-L-homocysteine + H2O <=> S-Ribosyl-L-homocysteine + Adenine (R00194, EC 3.2.2.9). Catalysed by adenosylhomocysteine nucleosidase: mtnN.
* L-Cystathionine <=> L-Cysteine. L-Cystathionine + H2O <=> L-Cysteine + Ammonia + 2-Oxobutanoate (R01001, EC 4.4.1.1). Catalysed by cystathionine gamma-lyase: metC_1 (ETAA8_14960).
* 7,8-Dihydroneopterin 3'-triphosphate <=> 6-Pyruvoyltetrahydropterin. 7,8-Dihydroneopterin 3'-triphosphate <=> 6-Pyruvoyltetrahydropterin + Triphosphate (R04286, EC 4.2.3.12). Catalysed by 6-pyruvoyltetrahydropterin/6-carboxytetrahydropterin synthase: queD, ETAA8_48520.
* (2S)-3-Sulfolactaldehyde <=> (S)-3-Sulfolactate. (2S)-3-Sulfolactaldehyde + NADP+ + H2O <=> (S)-3-Sulfolactate + NADPH + H+ (R11678, EC 1.2.1.97). Catalysed by 3-sulfolactaldehyde dehydrogenase: gabD_2 (ETAA8_61360).
* (2R)-O-Phospho-3-sulfolactate <=> (2R)-3-Sulfolactate. (2R)-O-Phospho-3-sulfolactate + H2O <=> (2R)-3-Sulfolactate + Orthophosphate (R05789, EC 3.1.3.71). Catalysed by 2-phosphosulfolactate phosphatase: comB_1 (ETAA8_24810), comB_2 (ETAA8_45970).
* (2R)-3-Sulfolactate <=> 3-Sulfopyruvate. (2R)-3-Sulfolactate + NAD+ <=> 3-Sulfopyruvate + NADH + H+ (R07136, EC 1.1.1.37). Catalysed by malate dehydrogenase: mdh_1.
* Sedoheptulose 7-phosphate <=> D-glycero-beta-D-manno-Heptose 7-phosphate (R05645, EC 5.3.1.28). Catalysed by D-sedoheptulose 7-phosphate isomerase: gmhA1.
* L-Tyrosine <=> 3-(4-Hydroxyphenyl)pyruvate. L-Tyrosine + 2-Oxoglutarate <=> 3-(4-Hydroxyphenyl)pyruvate + L-Glutamate (R00734, EC 2.6.1.1, 2.6.1.9). Catalysed by aspartate aminotransferase: ETAA8_25380; aspartate aminotransferase: aspC; histidinol-phosphate aminotransferase: hisC.
* Propanoyl-CoA <=> Propenoyl-CoA. Electron-transferring flavoprotein + Propanoyl-CoA <=> Reduced electron-transferring flavoprotein + Propenoyl-CoA (R04432, EC 1.3.8.1). Catalysed by butyryl-CoA dehydrogenase: mmgC, acd.
* 3-Oxopropanoate <=> Acetyl-CoA. 3-Oxopropanoate + CoA + NAD+ <=> Acetyl-CoA + CO2 + NADH + H+ (R00705, EC 1.2.1.18, 1.2.1.27). Catalysed by malonate-semialdehyde dehydrogenase (acetylating) / methylmalonate-semialdehyde dehydrogenase: mmsA (ETAA8_48570).
* 3-Oxopropanoate <=> Acetyl-CoA. 3-Oxopropanoate + CoA + NADP+ <=> Acetyl-CoA + CO2 + NADPH + H+ (R00706, EC 1.2.1.18). Catalysed by malonate-semialdehyde dehydrogenase (acetylating) / methylmalonate-semialdehyde dehydrogenase: mmsA.
* O-Phospho-L-homoserine <=> L-Threonine. O-Phospho-L-homoserine + H2O <=> L-Threonine + Orthophosphate (R01466, EC 4.2.3.1). Catalysed by threonine synthase: thrC_1 (ETAA8_02520), thrC_2 (ETAA8_14160), thrC_3 (ETAA8_71290).
* L-Xylulose 5-phosphate <=> L-Ribulose 5-phosphate. L-Ribulose 5-phosphate <=> L-Xylulose 5-phosphate (R03244, EC 5.1.3.22). Catalysed by L-ribulose-5-phosphate 3-epimerase: ETAA8_63910.
* (GalNAc)2 (GlcA)1 (LIdoA)1 (S)3 <=> (GalNAc)2 (GlcA)1 (LIdoA)1 (S)2. G13041 + H2O <=> G13042 + Sulfate (R07821, EC 3.1.6.13). Catalysed by iduronate 2-sulfatase: ETAA8_12620, betC_4, ETAA8_29880, betC_7, ETAA8_40770.
* D-Tagaturonate <=> D-Altronate. D-Altronate + NAD+ <=> D-Tagaturonate + NADH + H+ (R02555, EC 1.1.1.58). Catalysed by tagaturonate reductase: uxaB (ETAA8_70190).
* Acetoacetate <=> (R)-3-Hydroxybutanoate. (R)-3-Hydroxybutanoate + NAD+ <=> Acetoacetate + NADH + H+ (R01361, EC 1.1.1.30). Catalysed by 3-hydroxybutyrate dehydrogenase: actIII_1 (ETAA8_04330).
* 3-Aminopropanal <=> beta-Alanine. 3-Aminopropanal + NAD+ + H2O <=> beta-Alanine + NADH + H+ (R00904, EC 1.2.1.3). Catalysed by aldehyde dehydrogenase (NAD+): betB.
* 8-Amino-7-(carboxyamino)nonanoate <=> Dethiobiotin. 8-Amino-7-(carboxyamino)nonanoate + ATP <=> Dethiobiotin + ADP + Orthophosphate (R12934, EC 6.3.3.3). Catalysed by dethiobiotin synthetase: bioD1.
* UDP-N-acetyl-2-amino-2-deoxy-D-glucuronate <=> UDP-2-acetamido-2-deoxy-alpha-D-ribo-hex-3-uluronate. UDP-N-acetyl-2-amino-2-deoxy-D-glucuronate + NAD+ <=> UDP-2-acetamido-2-deoxy-alpha-D-ribo-hex-3-uluronate + NADH + H+ (R10140, EC 1.1.1.335). Catalysed by UDP-N-acetyl-2-amino-2-deoxyglucuronate dehydrogenase: afr_6 (ETAA8_64750).
* Decaprenol phosphate + UDP-N-acetyl-D-glucosamine <=> GlcNAc-pyrophosphoryldecaprenol. UDP-N-acetyl-D-glucosamine + Decaprenol phosphate <=> UMP + GlcNAc-pyrophosphoryldecaprenol (R12075, EC 2.7.8.35). Catalysed by UDP-GlcNAc:undecaprenyl-phosphate/decaprenyl-phosphate GlcNAc-1-phosphate transferase: ETAA8_44970.
* N-Acetyl-alpha-D-galactosamine 1-phosphate <=> UDP-N-acetyl-D-galactosamine. UTP + N-Acetyl-alpha-D-galactosamine 1-phosphate <=> Diphosphate + UDP-N-acetyl-D-galactosamine (R10183, EC 2.7.7.83). Catalysed by UDP-N-acetylglucosamine/UDP-N-acetylgalactosamine diphosphorylase: ETAA8_69820.
* 1D-myo-Inositol 3-phosphate <=> myo-Inositol. 1D-myo-Inositol 3-phosphate + H2O <=> myo-Inositol + Orthophosphate (R01187, EC 3.1.3.25). Catalysed by myo-inositol-1(or 4)-monophosphatase: suhB (ETAA8_31090).
* L-Arginine <=> Agmatine. L-Arginine <=> Agmatine + CO2 (R00566, EC 4.1.1.19). Catalysed by arginine decarboxylase: speA (ETAA8_54940).
* 1-Acyl-sn-glycerol 3-phosphate <=> Phosphatidate. Phosphatidate + CoA <=> 1-Acyl-sn-glycerol 3-phosphate + Acyl-CoA (R02241, EC 2.3.1.51). Catalysed by 1-acyl-sn-glycerol-3-phosphate acyltransferase: plsC_1 (ETAA8_10940), plsC_2 (ETAA8_37160).
* (S)-1-Pyrroline-5-carboxylate <=> L-Proline. L-Proline + NAD+ <=> (S)-1-Pyrroline-5-carboxylate + NADH + H+ (R01248, EC 1.5.1.2). Catalysed by pyrroline-5-carboxylate reductase: proC.
* N(alpha)-Acetyl-L-2,4-diaminobutyrate <=> L-2,4-Diaminobutanoate. N(alpha)-Acetyl-L-2,4-diaminobutyrate + H2O <=> L-2,4-Diaminobutanoate + Acetate (R09801, EC 3.5.1.125). Catalysed by N2-acetyl-L-2,4-diaminobutanoate deacetylase: ETAA8_28000, ETAA8_68890.
* 4-Amino-5-hydroxymethyl-2-methylpyrimidine diphosphate + 4-Methyl-5-(2-phosphooxyethyl)thiazole <=> Thiamin monophosphate. 4-Amino-5-hydroxymethyl-2-methylpyrimidine diphosphate + 4-Methyl-5-(2-phosphooxyethyl)thiazole <=> Diphosphate + Thiamin monophosphate (R03223, EC 2.5.1.3). Catalysed by thiamine-phosphate pyrophosphorylase: thiE.
* 4-Aminobutanoate <=> Succinate semialdehyde. 4-Aminobutanoate + 2-Oxoglutarate <=> Succinate semialdehyde + L-Glutamate (R01648, EC 2.6.1.19). Catalysed by 4-aminobutyrate aminotransferase: davT (ETAA8_58910).
* alpha-D-Glucose 6-phosphate <=> D-Glucose 1-phosphate. D-Glucose 1-phosphate <=> alpha-D-Glucose 6-phosphate (R00959, EC 5.4.2.2). Catalysed by phosphoglucomutase: pgcA.
* Phosphatidate <=> CDP-diacylglycerol. CTP + Phosphatidate <=> Diphosphate + CDP-diacylglycerol (R01799, EC 2.7.7.41). Catalysed by phosphatidate cytidylyltransferase: cdsA_1 (ETAA8_29610), cdsA_2 (ETAA8_63140).
* L-Arogenate <=> L-Phenylalanine. L-Arogenate <=> L-Phenylalanine + H2O + CO2 (R00691, EC 4.2.1.51). Catalysed by chorismate mutase / prephenate dehydratase: pheA.
* UDP-glucuronate <=> UDP-D-xylose. UDP-glucuronate <=> UDP-D-xylose + CO2 (R01384, EC 4.1.1.35). Catalysed by UDP-glucuronate decarboxylase: ETAA8_47910.
* Nitrite <=> Ammonia. Ammonia + 2 H2O + 6 Oxidized ferredoxin <=> Nitrite + 6 Reduced ferredoxin + 6 H+ (R00790, EC 1.7.7.1). Catalysed by ferredoxin-nitrite reductase: sir_1 (ETAA8_08120).
* Hexadecanoic acid <=> Palmitoyl-CoA. ATP + Hexadecanoic acid + CoA <=> AMP + Palmitoyl-CoA + Diphosphate (R01280, EC 6.2.1.3). Catalysed by long-chain-fatty-acid---CoA ligase: ETAA8_55190.
* Ubiquinone + NADH + H+ => Ubiquinol + NAD+. Ubiquinone + NADH + H+ + 4 H+ <=> Ubiquinol + NAD+ + 4 H+ (R11945, EC 7.1.1.2). Catalysed by NADH-quinone oxidoreductase subunit A: ndhC_1 (ETAA8_21990), ndhC_2 (ETAA8_46440); NADH-quinone oxidoreductase subunit B: nqo6_1 (ETAA8_20090), nqo6_2 (ETAA8_21980); NADH-quinone oxidoreductase subunit C: nqo5_1 (ETAA8_21970), nqo5_2 (ETAA8_46450); NADH-quinone oxidoreductase subunit D: nuoD (ETAA8_21960), nqo4 (ETAA8_46460); NADH-quinone oxidoreductase subunit E: hndA (ETAA8_21950); NADH-quinone oxidoreductase subunit F: nqo1 (ETAA8_21940); NADH-quinone oxidoreductase subunit G: nuoG (ETAA8_21930); NADH-quinone oxidoreductase subunit H: nqo8 (ETAA8_21920), nuoH (ETAA8_35830); NADH-quinone oxidoreductase subunit I: nuoI_1 (ETAA8_21910), nuoI_2 (ETAA8_46420); NADH-quinone oxidoreductase subunit J: nuoJ_1 (ETAA8_21900), nuoJ_2 (ETAA8_35820); NADH-quinone oxidoreductase subunit K: nuoK_1 (ETAA8_21890), nuoK_2 (ETAA8_35810); NADH-quinone oxidoreductase subunit L: nuoL_1 (ETAA8_03360), nuoL_2 (ETAA8_21880), nuoL_3 (ETAA8_35800); NADH-quinone oxidoreductase subunit M: ndhD1_1 (ETAA8_03370), nuoM (ETAA8_21870), ndhD1_2 (ETAA8_35790); NADH-quinone oxidoreductase subunit N: nuoN_1 (ETAA8_21860), nuoN_2 (ETAA8_35780).
* D-Ribose 5-phosphate <=> 5-Phospho-alpha-D-ribose 1-diphosphate. ATP + D-Ribose 5-phosphate <=> AMP + 5-Phospho-alpha-D-ribose 1-diphosphate (R01049, EC 2.7.6.1). Catalysed by ribose-phosphate pyrophosphokinase: prs (ETAA8_47930).
* Plastoquinol + Oxidized plastocyanin => Plastoquinone + Reduced plastocyanin. Plastoquinol + 2 Oxidized plastocyanin + 2 H+ <=> Plastoquinone + 2 Reduced plastocyanin + 4 H+ (R03817, EC 7.1.1.6). Catalysed by cytochrome b6-f complex iron-sulfur subunit: petC_1 (ETAA8_33280).
* 2-Oxoadipate <=> Glutaryl-CoA. 2-Oxoadipate + CoA + NAD+ <=> Glutaryl-CoA + CO2 + NADH + H+ (R01933, EC 1.2.1.-). Catalysed by dihydrolipoyl dehydrogenase: lpdA.
* Malonyl-[acyl-carrier protein] + Hexadecanoyl-[acp] <=> 3-Oxostearoyl-[acp]. Hexadecanoyl-[acp] + Malonyl-[acyl-carrier protein] <=> 3-Oxostearoyl-[acp] + Acyl-carrier protein + CO2 (R07762, EC 2.3.1.179). Catalysed by 3-oxoacyl-[acyl-carrier-protein] synthase II: fabF_1, fabF_2, fabF_3, fabF_4, fabF_5.
* 3-Oxostearoyl-[acp] <=> (3R)-3-Hydroxyoctadecanoyl-[acyl-carrier protein]. 3-Oxostearoyl-[acp] + NADPH + H+ <=> (3R)-3-Hydroxyoctadecanoyl-[acyl-carrier protein] + NADP+ (R07763, EC 1.1.1.100). Catalysed by 3-oxoacyl-[acyl-carrier protein] reductase: fabG_4, fabG_5, ydaD_4, fabG1_2, linC_1, ycdF, fabG_11, fabG_12, gdhI_4, fabG_13.
* (3R)-3-Hydroxyoctadecanoyl-[acyl-carrier protein] <=> (2E)-Octadecenoyl-[acp]. (3R)-3-Hydroxyoctadecanoyl-[acyl-carrier protein] <=> (2E)-Octadecenoyl-[acp] + H2O (R07764, EC 2.3.1.-, 4.2.1.-). Catalysed by 3-hydroxyacyl-[acyl-carrier-protein] dehydratase: fabZ_1, fabZ_2, fabZ_3, fabZ_4.
* (2E)-Octadecenoyl-[acp] <=> Octadecanoyl-[acyl-carrier protein]. (2E)-Octadecenoyl-[acp] + NADH + H+ <=> Octadecanoyl-[acyl-carrier protein] + NAD+ (R07765, EC 1.3.1.9). Catalysed by enoyl-[acyl-carrier protein] reductase I: fabI_1, fabI_2.
* Octanoic acid <=> [Lipoyl-carrier protein E2]-N6-octanoyl-L-lysine. ATP + Octanoic acid + Lipoyl-carrier protein E2 <=> [Lipoyl-carrier protein E2]-N6-octanoyl-L-lysine + AMP + Diphosphate (R12429, EC 6.3.1.20). Catalysed by lipoate---protein ligase: lplA (ETAA8_67570).
* CoA <=> Acyl-carrier protein. CoA + Apo-[acyl-carrier protein] <=> Adenosine 3',5'-bisphosphate + Acyl-carrier protein (R01625, EC 2.7.8.7, 2.7.8.-). Catalysed by holo-[acyl-carrier protein] synthase: acpS (ETAA8_15430); 4'-phosphopantetheinyl transferase: sfp (ETAA8_31170).
* (S)-3-Hydroxybutanoyl-CoA <=> (R)-3-Hydroxybutanoyl-CoA (R03276, EC 5.1.2.3). Catalysed by 3-hydroxyacyl-CoA dehydrogenase / enoyl-CoA hydratase / 3-hydroxybutyryl-CoA epimerase / enoyl-CoA isomerase: fadB.
* Episterol <=> 5,7,24(28)-Ergostatrienol. Episterol + 2 Ferrocytochrome b5 + Oxygen + 2 H+ <=> 5,7,24(28)-Ergostatrienol + 2 Ferricytochrome b5 + 2 H2O (R07505). Catalysed by Delta7-sterol 5-desaturase: ETAA8_15100, ETAA8_64410.
* 3-Oxopropanoate <=> beta-Alanine. beta-Alanine + 2-Oxoglutarate <=> 3-Oxopropanoate + L-Glutamate (R00908, EC 2.6.1.19). Catalysed by 4-aminobutyrate aminotransferase: davT.
* Propanoyl-CoA <=> Propanoyl phosphate. Propanoyl-CoA + Orthophosphate <=> Propanoyl phosphate + CoA (R00921, EC 2.3.1.8). Catalysed by putative phosphotransacetylase: pduL.
* Propanoyl-CoA <=> 2-Methylacetoacetyl-CoA. Propanoyl-CoA + Acetyl-CoA <=> CoA + 2-Methylacetoacetyl-CoA (R00927, EC 2.3.1.16). Catalysed by acetyl-CoA acyltransferase: fadA.
* 2,5-Dichloro-4-oxohex-2-enedioate <=> 2,5-Dichloro-carboxymethylenebut-2-en-4-olide. 2,5-Dichloro-carboxymethylenebut-2-en-4-olide + H2O <=> 2,5-Dichloro-4-oxohex-2-enedioate (R06835, EC 3.1.1.45). Catalysed by carboxymethylenebutenolidase: clcD (ETAA8_35410).
* L-Glutamate <=> L-Glutamine. L-Glutamine + H2O <=> L-Glutamate + Ammonia (R00256, EC 3.5.1.2, 6.3.5.5). Catalysed by glutaminase: glsA1_1 (ETAA8_33680), glsA1_2 (ETAA8_69290); carbamoyl-phosphate synthase large subunit: carB; carbamoyl-phosphate synthase small subunit: carA; phosphoribosylformylglycinamidine synthase subunit PurQ / glutaminase: purQ.
* 2-Oxoglutarate <=> L-Glutamate. 2 L-Glutamate + NADP+ <=> L-Glutamine + 2-Oxoglutarate + NADPH + H+ (R00114, EC 1.4.1.13). Catalysed by glutamate synthase (NADPH) large chain: gltB_1; glutamate synthase (NADPH) small chain: gltB_2.
* L-Glutamate <=> (S)-1-Pyrroline-5-carboxylate. (S)-1-Pyrroline-5-carboxylate + NAD+ + 2 H2O <=> L-Glutamate + NADH + H+ (R00707, EC 1.2.1.88). Catalysed by RHH-type transcriptional regulator, proline utilization regulon repressor / proline dehydrogenase / delta 1-pyrroline-5-carboxylate dehydrogenase: rocA1.
* 2-Oxoglutarate <=> L-Glutamate. L-Glutamate + NAD+ + H2O <=> 2-Oxoglutarate + Ammonia + NADH + H+ (R00243, EC 1.4.1.3). Catalysed by glutamate dehydrogenase (NAD(P)+): gdhA.
* (4R)-4-Hydroxy-2-oxoglutarate <=> L-erythro-4-Hydroxyglutamate. L-erythro-4-Hydroxyglutamate + 2-Oxoglutarate <=> (4R)-4-Hydroxy-2-oxoglutarate + L-Glutamate (R05052, EC 2.6.1.1). Catalysed by aspartate aminotransferase: ETAA8_25380; aspartate aminotransferase: aspC.
* L-erythro-4-Hydroxyglutamate <=> L-1-Pyrroline-3-hydroxy-5-carboxylate. L-1-Pyrroline-3-hydroxy-5-carboxylate + NAD+ + 2 H2O <=> L-erythro-4-Hydroxyglutamate + NADH + H+ (R04444, EC 1.2.1.88). Catalysed by RHH-type transcriptional regulator, proline utilization regulon repressor / proline dehydrogenase / delta 1-pyrroline-5-carboxylate dehydrogenase: rocA1.
* L-erythro-4-Hydroxyglutamate <=> L-1-Pyrroline-3-hydroxy-5-carboxylate. L-1-Pyrroline-3-hydroxy-5-carboxylate + NADP+ + 2 H2O <=> L-erythro-4-Hydroxyglutamate + NADPH + H+ (R04445, EC 1.2.1.88). Catalysed by RHH-type transcriptional regulator, proline utilization regulon repressor / proline dehydrogenase / delta 1-pyrroline-5-carboxylate dehydrogenase: rocA1.
* L-erythro-4-Hydroxyglutamate <=> L-4-Hydroxyglutamate semialdehyde. L-erythro-4-Hydroxyglutamate + NADH + H+ <=> L-4-Hydroxyglutamate semialdehyde + NAD+ + H2O (R05051, EC 1.2.1.88). Catalysed by RHH-type transcriptional regulator, proline utilization regulon repressor / proline dehydrogenase / delta 1-pyrroline-5-carboxylate dehydrogenase: rocA1.
* Glyoxylate <=> Glycolate. Glycolate + Acceptor <=> Glyoxylate + Reduced acceptor (R00476, EC 1.1.99.14). Catalysed by glycolate dehydrogenase FAD-linked subunit: ETAA8_46950; glycolate dehydrogenase FAD-binding subunit: ETAA8_46960; glycolate dehydrogenase iron-sulfur subunit: lutA_3.
* L-Serine + Glyoxylate <=> Glycine + Hydroxypyruvate. L-Serine + Pyruvate <=> Hydroxypyruvate + L-Alanine (R00585, EC 2.6.1.51). Catalysed by alanine-glyoxylate transaminase / serine-glyoxylate transaminase / serine-pyruvate transaminase: pucG.
* Glycine <=> L-2-Amino-3-oxobutanoic acid. Acetyl-CoA + Glycine <=> CoA + L-2-Amino-3-oxobutanoic acid (R00371, EC 2.3.1.29). Catalysed by glycine C-acetyltransferase: kbl (ETAA8_65710).
* L-Threonine <=> L-2-Amino-3-oxobutanoic acid. L-Threonine + NAD+ <=> L-2-Amino-3-oxobutanoic acid + NADH + H+ (R01465, EC 1.1.1.103). Catalysed by threonine 3-dehydrogenase: tdh_2 (ETAA8_54700).
* Ammonia <=> Hydroxylamine. Ammonia + NAD+ + H2O <=> Hydroxylamine + NADH + H+ (R00143, EC 1.7.99.1). Catalysed by hydroxylamine reductase: hcp (ETAA8_22970).
* Acetate <=> Acetyl adenylate. ATP + Acetate <=> Diphosphate + Acetyl adenylate (R00316, EC 6.2.1.1). Catalysed by acetyl-CoA synthetase: acsA.
* Acetyl adenylate <=> Acetyl-CoA. Acetyl adenylate + CoA <=> AMP + Acetyl-CoA (R00236, EC 6.2.1.1). Catalysed by acetyl-CoA synthetase: acsA.
* Acetaldehyde <=> Acetate. Acetaldehyde + NAD+ + H2O <=> Acetate + NADH + H+ (R00710, EC 1.2.1.3). Catalysed by aldehyde dehydrogenase (NAD+): betB.
* Acetaldehyde <=> Phosphonoacetaldehyde. Phosphonoacetaldehyde + H2O <=> Acetaldehyde + Orthophosphate (R00747, EC 3.11.1.1). Catalysed by phosphonoacetaldehyde hydrolase: phnX_1 (ETAA8_05760), phnX_2 (ETAA8_30050).
* alpha-D-Ribose 1,2-cyclic phosphate 5-phosphate <=> D-Ribose 1,5-bisphosphate. alpha-D-Ribose 1,2-cyclic phosphate 5-phosphate + H2O <=> D-Ribose 1,5-bisphosphate (R10205, EC 3.1.4.55). Catalysed by phosphoribosyl 1,2-cyclic phosphate phosphodiesterase: phnP (ETAA8_38280).
* (S)-Lactate <=> (R)-Lactate (R01450, EC 5.1.2.1). Catalysed by lactate racemase: ETAA8_10930.
* Acetyl phosphate <=> Acetate. Acetyl phosphate + H2O <=> Acetate + Orthophosphate (R00317, EC 3.6.1.7). Catalysed by acylphosphatase: acyP (ETAA8_29470).
* Pyruvate <=> (S)-Lactate. (S)-Lactate + NAD+ <=> Pyruvate + NADH + H+ (R00703, EC 1.1.1.27). Catalysed by L-lactate dehydrogenase: ldh_1 (ETAA8_30760), ldh_3 (ETAA8_50800).
* Pyruvate <=> (R)-Lactate. (R)-Lactate + NAD+ <=> Pyruvate + NADH + H+ (R00704, EC 1.1.1.28). Catalysed by D-lactate dehydrogenase: ldhA (ETAA8_43750).
* Pyruvate <=> L-Cysteine. L-Cysteine + H2O <=> Hydrogen sulfide + Pyruvate + Ammonia (R00782, EC 4.4.1.1). Catalysed by cystathionine gamma-lyase: metC_1.
* L-Cystine <=> Thiocysteine. L-Cystine + H2O <=> Pyruvate + Ammonia + Thiocysteine (R02408, EC 4.4.1.1). Catalysed by cystathionine gamma-lyase: metC_1.
* L-Cysteate <=> 3-Sulfopyruvate. L-Cysteate + 2-Oxoglutarate <=> 3-Sulfopyruvate + L-Glutamate (R02433, EC 2.6.1.1). Catalysed by aspartate aminotransferase: ETAA8_25380; aspartate aminotransferase: aspC.
* D-Alanine <=> D-Alanyl-D-alanine. ATP + 2 D-Alanine <=> ADP + Orthophosphate + D-Alanyl-D-alanine (R01150, EC 6.3.2.4). Catalysed by D-alanine-D-alanine ligase: ETAA8_64200, ETAA8_64210.
* 3-Sulfinylpyruvate <=> 3-Sulfino-L-alanine. 3-Sulfino-L-alanine + 2-Oxoglutarate <=> 3-Sulfinylpyruvate + L-Glutamate (R02619, EC 2.6.1.1). Catalysed by aspartate aminotransferase: ETAA8_25380; aspartate aminotransferase: aspC.
* L-Cysteine + [Enzyme]-cysteine <=> [Enzyme]-S-sulfanylcysteine. [Enzyme]-cysteine + L-Cysteine <=> [Enzyme]-S-sulfanylcysteine + L-Alanine (R07460, EC 2.8.1.7). Catalysed by cysteine desulfurase: iscS_1 (ETAA8_15220), iscS_2 (ETAA8_17540), iscS_3 (ETAA8_53270), nifS (ETAA8_71340).
* Mercaptopyruvate <=> L-Cysteine. L-Cysteine + 2-Oxoglutarate <=> Mercaptopyruvate + Glutamate (R00896, EC 2.6.1.1). Catalysed by aspartate aminotransferase: ETAA8_25380; aspartate aminotransferase: aspC.
* Phosphoenolpyruvate <=> Pyruvate. Nucleoside triphosphate + Pyruvate <=> NDP + Phosphoenolpyruvate (R02320, EC 2.7.1.40). Catalysed by pyruvate kinase: pyk, pykF_1, pykF_2.
* Oxaloacetate <=> L-Aspartate. L-Aspartate + H2O + Oxygen <=> Oxaloacetate + Ammonia + Hydrogen peroxide (R00357, EC 1.4.3.16). Catalysed by L-aspartate oxidase: nadB.
* Glyoxylate <=> Glycolate. Glycolate + NAD+ <=> Glyoxylate + NADH + H+ (R00717, EC 1.1.1.26). Catalysed by glyoxylate reductase: ghrB_2.
* 2-Oxoglutarate <=> Succinyl-CoA. 2-Oxoglutarate + CoA + NAD+ <=> Succinyl-CoA + CO2 + NADH + H+ (R08549, EC 1.2.1.105). Catalysed by dihydrolipoyl dehydrogenase: lpdA.
* D-Glutamate <=> D-Glutamine. D-Glutamine + H2O <=> D-Glutamate + Ammonia (R01579, EC 3.5.1.2). Catalysed by glutaminase: glsA1_1, glsA1_2; phosphoribosylformylglycinamidine synthase subunit PurQ / glutaminase: purQ.
* Succinate semialdehyde <=> 2,4-Dihydroxyhept-2-enedioate. Succinate semialdehyde + Pyruvate <=> 2,4-Dihydroxyhept-2-enedioate (R01647, EC 4.1.2.52). Catalysed by 4-hydroxy-2-oxoheptanedioate aldolase: hpcH (ETAA8_68880).
* 2-Methylpropanoyl-CoA <=> 2-Methylprop-2-enoyl-CoA. 2-Methylpropanoyl-CoA + Acceptor <=> 2-Methylprop-2-enoyl-CoA + Reduced acceptor (R02661, EC 1.3.8.1). Catalysed by butyryl-CoA dehydrogenase: mmgC, acd.
* 2-Methylprop-2-enoyl-CoA <=> (S)-3-Hydroxyisobutyryl-CoA. 2-Methylprop-2-enoyl-CoA + H2O <=> (S)-3-Hydroxyisobutyryl-CoA (R04224, EC 4.2.1.17). Catalysed by 3-hydroxyacyl-CoA dehydrogenase / enoyl-CoA hydratase / 3-hydroxybutyryl-CoA epimerase / enoyl-CoA isomerase: fadB.
* (S)-Methylmalonate semialdehyde <=> Propanoyl-CoA. (S)-Methylmalonate semialdehyde + CoA + NAD+ <=> Propanoyl-CoA + CO2 + NADH + H+ (R00935, EC 1.2.1.27). Catalysed by malonate-semialdehyde dehydrogenase (acetylating) / methylmalonate-semialdehyde dehydrogenase: mmsA.

Name of this pathway: Metabolic pathways - Anatilimnocola aggregata
KEGG pathway aagg01100
